# Polyketide sugar unit biosynthesis - Vreelandella sp. F11
KEGG pathway vre00523
Organism: Vreelandella sp. F11 (Prokaryotes > Bacteria > other Gammaproteobacteria > Vreelandella)
Genes are placed on KEGG's reference pathway by orthology. The organism may not use every step.
Only part of this genome's gene assignments is listed here.
Class: Metabolism > Metabolism of terpenoids and polyketides

Reactions
  dTDP-glucose => dTDP-4-oxo-6-deoxy-D-glucose. dTDP-glucose <=> dTDP-4-oxo-6-deoxy-D-glucose + H2O (R06513, EC 4.2.1.46). Catalysed by dTDP-glucose 4,6-dehydratase: rfbB (ACFIOZ_07230), rfbB (ACFIOZ_07285).

Modules complete in this genome
  dTDP-L-Rha biosynthesis, Glc-1P => dTDP-L-Rha (M00793)
